model (lasillje/MSC-Thermo): Cell Envelope Biosynthesis
Organism: an organism or community that the file does not name
29 reactions.
The model file names no subsystems; reactions are grouped by the subsystem or pathway that their identifiers have in BiGG, VMH, KEGG or MetaCyc, so a group may be only a fragment of its pathway.

- 2 ala-D + ATP C10H12N5O13P3 -> ADP C10H12N5O10P2 + D-Alanyl-D-alanine + Phosphate + H+ in the cytosol. D-alanine-D-alanine ligase (reversible) (EC 6.3.2.4), no gene assigned.
- D-Alanyl-D-alanine + ATP C10H12N5O13P3 + UDP-N-acetylmuramoyl-L-alanyl-D-gamma-glutamyl-meso-2,6-diaminopimelate -> ADP C10H12N5O10P2 + Phosphate + UDP-N-acetylmuramoyl-L-alanyl-D-glutamyl-meso-2,6-diaminopimeloyl-D-alanyl-D-alanine + H+ in the cytosol. UDP-N-acetylmuramoyl-L-alanyl-D-glutamyl-meso-2,6-diaminopimeloyl-D-alanyl-D-alanine synthetase (EC 6.3.2.10), no gene assigned.
- Undecaprenyl phosphate + UDP-N-acetylmuramoyl-L-alanyl-D-glutamyl-meso-2,6-diaminopimeloyl-D-alanyl-D-alanine -> Undecaprenyl-diphospho-N-acetylmuramoyl-L-alanyl-D-glutamyl-meso-2,6-diaminopimeloyl-D-alanyl-D-alanine + UMP C9H11N2O9P + H+ in the cytosol. Phospho-N-acetylmuramoyl-pentapeptide-transferase (meso-2,6-diaminopimelate) (EC 2.7.8.13), no gene assigned.
- UDP-N-acetyl-D-glucosamine + Undecaprenyl-diphospho-N-acetylmuramoyl-L-alanyl-D-glutamyl-meso-2,6-diaminopimeloyl-D-alanyl-D-alanine -> Undecaprenyl-diphospho-N-acetylmuramoyl-(N-acetylglucosamine)-L-ala-D-glu-meso-2,6-diaminopimeloyl-D-ala-D-ala + UDP C9H11N2O12P2 + H+ in the cytosol. UDP-N-acetylglucosamine-N-acetylmuramyl-(pentapeptide)pyrophosphoryl-undecaprenol N-acetylglucosamine transferase (EC 2.4.1.227), no gene assigned.
- Ethanolamine <-> Acetaldehyde + Ammonia + 0.107943 H+ in the cytosol. Ethanolamine ammonia-lyase (EC 4.3.1.7), no gene assigned.
- D-Fructose 6-phosphate + gln-L -> D-Glucosamine 6-phosphate + glu-L + 0.64965 H+ in the cytosol. Glutamine-fructose-6-phosphate transaminase (EC 2.6.1.16), no gene assigned.
- D-Glucosamine 6-phosphate + 0.248508 H+ -> D-Glucosamine 1-phosphate in the cytosol. Phosphoglucosamine mutase (EC 5.4.2.10), no gene assigned.
- Acetyl-CoA + D-Glucosamine 1-phosphate -> N-Acetyl-D-glucosamine 1-phosphate + CoA + 0.598858 H+ in the cytosol. Glucosamine-1-phosphate N-acetyltransferase (EC 2.3.1.157, 2.3.1.4), no gene assigned.
- N-Acetyl-D-glucosamine 1-phosphate + UTP C9H11N2O15P3 + 0.11054 H+ -> Diphosphate + UDP-N-acetyl-D-glucosamine in the cytosol. UDP-N-acetylglucosamine diphosphorylase (EC 2.7.7.23), no gene assigned.
- Phosphoenolpyruvate + UDP-N-acetyl-D-glucosamine -> Phosphate + UDP-N-acetyl-3-O-(1-carboxyvinyl)-D-glucosamine in the cytosol. UDP-N-acetylglucosamine 1-carboxyvinyltransferase (EC 2.5.1.7), no gene assigned.
- NADPH + UDP-N-acetyl-3-O-(1-carboxyvinyl)-D-glucosamine + H+ -> NADP+ + UDP-N-acetylmuramate in the cytosol. UDP-N-acetylenolpyruvoylglucosamine reductase (EC 1.3.1.98), no gene assigned.
- ala-L + ATP C10H12N5O13P3 + UDP-N-acetylmuramate -> ADP C10H12N5O10P2 + Phosphate + UDP-N-acetylmuramoyl-L-alanine + H+ in the cytosol. UDP-N-acetylmuramoyl-L-alanine synthetase (EC 6.3.2.8), no gene assigned.
- ATP C10H12N5O13P3 + glu-D + UDP-N-acetylmuramoyl-L-alanine -> ADP C10H12N5O10P2 + Phosphate + UDP-N-acetylmuramoyl-L-alanyl-D-glutamate + H+ in the cytosol. UDP-N-acetylmuramoyl-L-alanyl-D-glutamate synthetase (EC 6.3.2.9), no gene assigned.
- Meso-2,6-Diaminoheptanedioate + ATP C10H12N5O13P3 + UDP-N-acetylmuramoyl-L-alanyl-D-glutamate -> ADP C10H12N5O10P2 + Phosphate + UDP-N-acetylmuramoyl-L-alanyl-D-gamma-glutamyl-meso-2,6-diaminopimelate in the cytosol. UDP-N-acetylmuramoyl-L-alanyl-D-glutamyl-meso-2,6-diaminopimelate synthetase (EC 6.3.2.13), no gene assigned.
- glu-L -> glu-D in the cytosol. Glutamate racemase (EC 5.1.1.3), no gene assigned.
- 0.02 agpcEC + H2O <-> Sn-Glycero-3-phosphocholine + 0.36 Hexadecanoate (n-C16:0) + 0.07 Hexadecenoate (n-C16:1) + 0.5 Octadecenoate (n-C18:1) + 0.02 Tetradecanoate (n-C14:0) + 0.05 Tetradecenoate (n-C14:1) + H+ in the cytosol. Lysophospholipase L (acyl-glycerophosphocholine), no gene assigned.
- 0.02 agpcEC + 0.02 pgEC <-> 0.02 apgEC + Sn-Glycero-3-phosphocholine + 1.42109e-14 H+ in the cytosol. Lysophospholipase L (acyl transfer to phosphatidylglycerol), no gene assigned.
- 0.02 agpeEC + 0.02 pgEC <-> 0.02 apgEC + Sn-Glycero-3-phosphoethanolamine + 1.42109e-14 H+ in the cytosol. Lysophospholipase L (acyl transfer to phosphatidylglycerol), no gene assigned.
- 0.02 agpgEC + 0.02 pgEC + 1 H+ <-> 0.02 apgEC + Glycerophosphoglycerol in the cytosol. Lysophospholipase L (acyl transfer to phosphatidylglycerol), no gene assigned.
- 0.02 agpgEC + H2O <-> Glycerophosphoglycerol + 0.36 Hexadecanoate (n-C16:0) + 0.07 Hexadecenoate (n-C16:1) + 0.5 Octadecenoate (n-C18:1) + 0.02 Tetradecanoate (n-C14:0) + 0.05 Tetradecenoate (n-C14:1) + 2.66454e-15 H+ in the cytosol. Lysophospholipase L (acyl-glycerophosphoglycerol), no gene assigned.
- ACP + ATP C10H12N5O13P3 + Hexadecanoate (n-C16:0) + 19.1105 H+ <-> AMP C10H12N5O7P + Palmitoyl-ACP (n-C16:0ACP) + Diphosphate in the cytosol. Acyl-[acyl-carrier-protein] synthetase  (n-C16:0) (EC 6.2.1.20), no gene assigned.
- 0.02 agpeEC + H2O <-> Sn-Glycero-3-phosphoethanolamine + 0.36 Hexadecanoate (n-C16:0) + 0.07 Hexadecenoate (n-C16:1) + 0.5 Octadecenoate (n-C18:1) + 0.02 Tetradecanoate (n-C14:0) + 0.05 Tetradecenoate (n-C14:1) + H+ in the cytosol. Lysophospholipase L (acyl-glycerophosphoethanolamine), no gene assigned.
- H2O + 0.02 pgEC <-> 0.02 agpgEC + 0.36 Hexadecanoate (n-C16:0) + 0.07 Hexadecenoate (n-C16:1) + 0.5 Octadecenoate (n-C18:1) + 0.02 Tetradecanoate (n-C14:0) + 0.05 Tetradecenoate (n-C14:1) + H+ in the cytosol. Phospholipase A (phosphatidylglycerol), no gene assigned.
- H2O + 0.02 peEC <-> 0.02 agpeEC + 0.36 Hexadecanoate (n-C16:0) + 0.07 Hexadecenoate (n-C16:1) + 0.5 Octadecenoate (n-C18:1) + 0.02 Tetradecanoate (n-C14:0) + 0.05 Tetradecenoate (n-C14:1) + H+ in the cytosol. Phosphlipase A (phosphatidylethanolamine), no gene assigned.
- ACP + ATP C10H12N5O13P3 + Hexadecenoate (n-C16:1) + 19.1105 H+ <-> AMP C10H12N5O7P + Cis-hexadec-9-enoyl-[acyl-carrier protein] (n-C16:1) + Diphosphate in the cytosol. Acyl-[acyl-carrier-protein] synthetase  (n-C16:1), no gene assigned.
- ACP + ATP C10H12N5O13P3 + Octadecenoate (n-C18:1) + 19.1105 H+ <-> AMP C10H12N5O7P + Cis-octadec-11-enoyl-[acyl-carrier protein] (n-C18:1) + Diphosphate in the cytosol. Acyl-[acyl-carrier-protein] synthetase  (n-C18:1), no gene assigned.
- ACP + ATP C10H12N5O13P3 + Tetradecanoate (n-C14:0) + 19.1105 H+ <-> AMP C10H12N5O7P + Myristoyl-ACP (n-C14:0ACP) + Diphosphate in the cytosol. Acyl-[acyl-carrier-protein] synthetase (n-C14:0) (EC 6.2.1.20), no gene assigned.
- ACP + ATP C10H12N5O13P3 + Tetradecenoate (n-C14:1) + 19.1105 H+ <-> AMP C10H12N5O7P + Diphosphate + Cis-tetradec-7-enoyl-[acyl-carrier protein] (n-C14:1) in the cytosol. Acyl-[acyl-carrier-protein] synthetase  (n-C14:1) (EC 6.2.1.20), no gene assigned.
- H2O + Undecaprenyl diphosphate -> Phosphate + Undecaprenyl phosphate + H+ in the cytosol. Undecaprenyl-diphosphatase, no gene assigned.